One subsystem of AGORA2 Enterococcus faecium E1392, a genome-scale metabolic model of Enterococcus faecium E1392, version 2.01: 22 reactions and 16 genes.

1. Carbamoyl-Phosphate Synthase (Glutamine-Hydrolysing), EC 6.3.5.5
   2 ATP + L-glutamine + H2O + Bicarbonate -> 2 ADP + Carbamoyl phosphate + L-glutamate + 2 H+ + phosphate  (cytosol)
   Genes: 1138894.3.333_4.peg or 1138894.3.334_1.peg

2. aspartate carbamoyltransferase, EC 2.1.3.2
   L-aspartate + Carbamoyl phosphate -> N-Carbamoyl-L-aspartate + H+ + phosphate  (cytosol)
   Genes: 1138894.3.331_5.peg

3. Dihydroorotase, EC 3.5.2.3
   (S)-dihydroorotate + H2O <-> N-Carbamoyl-L-aspartate + H+  (cytosol)
   Genes: 1138894.3.332_6.peg

4. CTP Synthase (Glutamine), EC 6.3.4.2
   ATP + L-glutamine + H2O + UTP -> ADP + CTP + L-glutamate + 2 H+ + phosphate  (cytosol)
   Genes: 1138894.3.1823_19.peg

5. Fumarate dependent DHORD, EC 1.3.98.1
   (S)-dihydroorotate + Fumarate -> Orotate + Succinate  (cytosol)
   Genes: 1138894.3.409_9.peg

6. Orotidine-5-phosphate pyrophosphate phosphoribosyltransferase, EC 2.4.2.10
   Orotate + 5-Phospho-alpha-D-ribose 1-diphosphate -> Orotidine 5-phosphate + Diphosphate  (cytosol)
   Genes: 1138894.3.338_13.peg

7. Orotidine-5-Phosphate Decarboxylase, EC 4.1.1.23
   H+ + Orotidine 5-phosphate -> CO2 + UMP  (cytosol)
   Genes: 1138894.3.337_14.peg

8. Uridine Kinase (ATP:Uridine), EC 2.7.1.213, 2.7.1.48
   ATP + Uridine -> ADP + H+ + UMP  (cytosol)
   Genes: OI1_RS14500

9. cytidine kinase (dCTP:Cytidine), EC 2.7.1.48
   Cytidine + dCTP -> CMP + dCDP + H+  (cytosol)
   Genes: OI1_RS14500

10. cytidine kinase (dUTP:Cytidine), EC 2.7.1.48
   Cytidine + dUTP -> CMP + dUDP + H+  (cytosol)
   Genes: OI1_RS14500

11. cytidine kinase (dATP:Cytidine), EC 2.7.1.48
   Cytidine + dATP -> CMP + dADP + H+  (cytosol)
   Genes: OI1_RS14500

12. cytidine kinase (dGTP:Cytidine), EC 2.7.1.48
   Cytidine + dGTP -> CMP + dGDP + H+  (cytosol)
   Genes: OI1_RS14500

13. cytidine kinase (dTTP:Cytidine), EC 2.7.1.48
   Cytidine + dTTP -> CMP + dTDP + H+  (cytosol)
   Genes: OI1_RS14500

14. uridine kinase (GTP:Uridine), EC 2.7.1.48
   GTP + Uridine -> GDP + H+ + UMP  (cytosol)
   Genes: OI1_RS14500

15. uridine kinase (ITP:Uridine), EC 2.7.1.48
   ITP(3-) + Uridine -> H+ + IDP(3-) + UMP  (cytosol)
   Genes: OI1_RS14500

16. uridine kinase (UTP:Uridine), EC 2.7.1.48
   Uridine + UTP -> H+ + UDP + UMP  (cytosol)
   Genes: OI1_RS14500

17. uridine kinase (dCTP:Uridine), EC 2.7.1.48
   dCTP + Uridine -> dCDP + H+ + UMP  (cytosol)
   Genes: OI1_RS14500

18. uridine kinase (dUTP:Uridine), EC 2.7.1.48
   dUTP + Uridine -> dUDP + H+ + UMP  (cytosol)
   Genes: OI1_RS14500

19. uridine kinase (dATP:Uridine), EC 2.7.1.48
   dATP + Uridine -> dADP + H+ + UMP  (cytosol)
   Genes: OI1_RS14500

20. uridine kinase (dGTP:Uridine), EC 2.7.1.48
   dGTP + Uridine -> dGDP + H+ + UMP  (cytosol)
   Genes: OI1_RS14500

21. uridine kinase (dTTP:Uridine), EC 2.7.1.48
   dTTP + Uridine -> dTDP + H+ + UMP  (cytosol)
   Genes: OI1_RS14500

22. yUMP synthetase, EC 4.2.1.70
   alpha-D-Ribose 5-phosphate + uracil <-> H2O + Pseudouridine 5-phosphate  (cytosol)
   Genes: (OI1_RS10160 and (OI1_RS14900 or OI1_RS14040)) or unknown genes and (OI1_RS14510 or OI1_RS17690) and unknown gene and OI1_RS08705 and OI1_RS07485)

Subsystem: Pyrimidine synthesis